One subsystem of AGORA2 Escherichia coli KTE67, a genome-scale metabolic model of Escherichia coli KTE67, version 2.01: 26 reactions and 26 genes.

- Maltose + maltotriose → D-glucose + Maltotetraose in the cytosol. Amylomaltase (maltotriose) (EC 2.4.1.25), encoded by A1U7_RS01005.
- H2O + alpha-Methyl-D-glucoside ⇌ D-glucose + methanol in the cytosol. beta-glucosidase (methyl-alpha-D-glucoside) (EC 3.2.1.21), encoded by WP_000871498.1.
- H2O + beta-Methylglucoside ⇌ D-glucose + methanol in the cytosol. beta-glucosidase (EC 3.2.1.21), encoded by WP_000871498.1.
- Maltose + phosphate ⇌ beta D-Glucose 1-phosphate + D-glucose in the cytosol. Maltose phosphorylase (EC 2.4.1.8), encoded by A1U7_RS11870 and A1U7_RS11870.
- phosphate + Trehalose ⇌ beta D-Glucose 1-phosphate + D-glucose in the cytosol. alpha,alpha-Trehalose:orthophosphate beta-D-glucosyltransferase (EC 2.4.1.64), encoded by A1U7_RS11870 and A1U7_RS11870.
- 2 Sucrose ⇌ 1F-beta-D-Fructosylsucrose + D-glucose in the cytosol. Sucrose:sucrose 1F-beta-D-fructosyltransferase, encoded by A1U7_RS14220 or WP_001304764.1.
- Maltose + Maltotetraose → D-glucose + maltopentaose in the cytosol. Amylomaltase (maltotetraose) (EC 2.4.1.25), encoded by A1U7_RS01005.
- Maltose + maltopentaose → D-glucose + Maltohexaose in the cytosol. Amylomaltase (maltopentaose) (EC 2.4.1.25), encoded by A1U7_RS01005.
- Maltose + Maltohexaose → D-glucose + maltoheptaose in the cytosol. Amylomaltase (maltohexaose) (EC 2.4.1.25), encoded by A1U7_RS01005.
- maltoheptaose + phosphate ⇌ D-Glucose 1-phosphate + Maltohexaose in the cytosol. Maltodextrin phosphorylase (maltoheptaose) (EC 2.4.1.1), encoded by A1U7_RS01000 or WP_000081882.1.
- 3-Phospho-D-glyceroyl phosphate + D-Glucose 1-phosphate → 3-Phospho-D-glycerate + Alpha-D-Glucose 1,6-bisphosphate in the cytosol. 3 phospho D glyceroyl phosphate alpha D glucose 1 phosphate 6 phosphotransferase, encoded by A1U7_RS20965.
- 2 D-Glucose 1-phosphate + H+ → Alpha-D-Glucose 1,6-bisphosphate + D-glucose in the cytosol. D Glucose 1 phosphate D glucose 1 phosphate 6 phosphotransferase irreversible, encoded by WP_001297976.1.
- maltopentaose + phosphate ⇌ D-Glucose 1-phosphate + Maltotetraose in the cytosol. Maltodextrin phosphorylase (maltopentaose) (EC 2.4.1.1), encoded by WP_000081882.1 or A1U7_RS01000.
- Maltohexaose + phosphate ⇌ D-Glucose 1-phosphate + maltopentaose in the cytosol. Maltodextrin phosphorylase (maltohexaose) (EC 2.4.1.1), encoded by A1U7_RS01000 or WP_000081882.1.
- cellobiose + H2O → 2 D-glucose in the cytosol. 1,4-beta-D-Glucan glucohydrolase (EC 3.2.1.21), encoded by WP_000871498.1.
- ATP + cellobiose → 6-Phospho-beta-D-glucosyl-(1,4)-D-glucose + ADP + H+ in the cytosol. beta-glucoside kinase, cellobiose kinase, encoded by A1U7_RS13210 or WP_001116601.1.
- ADP alpha-D-glucoside(2-) → ADP + Glycogen + H+ in the cytosol. glycogen synthase (ADPGlc) (EC 2.4.1.21), encoded by A1U7_RS00900.
- Glycogen + phosphate → D-Glucose 1-phosphate in the cytosol. glycogen phosphorylase, encoded by (A1U7_RS01000 or WP_000081882.1) or (A1U7_RS00905 or WP_000993444.1).
- H2O + Maltose → 2 D-glucose in the cytosol. Alpha-Glucosidase (EC 3.2.1.20), encoded by WP_000695438.1 or A1U7_RS16495.
- H2O + Maltose 6-phosphate → D-Glucose 6-phosphate + D-glucose in the cytosol. maltose-6-phosphate hydrolase (EC 3.2.1.122), no gene assigned.
- D-Glucose 6-phosphate + UDPglucose → H+ + alpha,alpha-Trehalose 6-phosphate + UDP in the cytosol. alpha,alpha-trehalose-phosphate synthase (UDP-forming) (EC 2.4.1.15), encoded by A1U7_RS09515.
- H2O + alpha,alpha-Trehalose 6-phosphate → D-Glucose 6-phosphate + D-glucose in the cytosol. trehalose-6-phosphate hydrolase (EC 3.2.1.93), encoded by A1U7_RS19195.
- H2O + alpha,alpha-Trehalose 6-phosphate → phosphate + Trehalose in the cytosol. trehalose-phosphatase (EC 3.1.3.12), encoded by A1U7_RS09510.
- H2O + Trehalose → 2 D-glucose in the cytosol. Alpha, Alpha-Trehalase (EC 3.2.1.28), encoded by (WP_000841742.1 or A1U7_RS12460 or WP_000934214.1) or A1U7_RS00425.
- Acetyl-CoA + Maltose ⇌ Acetyl-maltose + CoA in the cytosol. maltose O-acetyltransferase (EC 2.3.1.79), encoded by WP_000102539.1 or A1U7_RS16220.
- H2O + UDPglucose → D-Glucose 1-phosphate + 2 H+ + UMP in the cytosol. UDPglucose Pyrophosphohydrolase (EC 3.6.1.45, 3.6.1.8, 3.6.1.9), encoded by A1U7_RS16115.

Genes: A1U7_RS01005, WP_000871498.1, A1U7_RS13210, WP_001116601.1, A1U7_RS20965, WP_001297976.1, A1U7_RS01000, WP_000081882.1, A1U7_RS00905, WP_000993444.1, A1U7_RS00900, WP_000695438.1, A1U7_RS16495, WP_000102539.1, A1U7_RS16220, A1U7_RS11870, A1U7_RS14220, WP_001304764.1, A1U7_RS19195, A1U7_RS09510, A1U7_RS09515, WP_000841742.1, A1U7_RS12460, WP_000934214.1, A1U7_RS00425, A1U7_RS16115

Subsystem: Starch and sucrose metabolism